A KEGG organism pathway
Organism: Lysinibacillus sp. BS3 (Prokaryotes > Bacteria > Bacilli > Lysinibacillus)
Projected from a reference pathway through KEGG orthologs, so not all of it need apply to this organism.
Only part of this genome's gene assignments is listed here.

[Reactions]
- D-Ribose 5-phosphate + D-Glyceraldehyde 3-phosphate + L-Glutamine => Pyridoxal phosphate. D-Ribose 5-phosphate + D-Glyceraldehyde 3-phosphate + L-Glutamine <=> Pyridoxal phosphate + L-Glutamate + 3 H2O + Orthophosphate (R10089, EC 4.3.3.6). Catalysed by pyridoxal 5'-phosphate synthase pdxS subunit: pdxS (AAJG31_13370).

The pathway described above: Vitamin B6 metabolism - Lysinibacillus sp. BS3
KEGG pathway lyi00750
Class: Metabolism > Metabolism of cofactors and vitamins
